Transport, Outer Membrane in an organism or community that the file does not name
Subsystem of Mergem of Model Exported from COBRA Toolbox translated to bigg (mergem v1.1.0) (felipeg210303/GEMcompare), a genome-scale metabolic model of an organism or community that the file does not name. It holds 5 reactions and 1 gene.
The model file names no subsystems; reactions are grouped by the subsystem or pathway that their identifiers have in BiGG, VMH, KEGG or MetaCyc, so a group may be only a fragment of its pathway.

reaction | equation | compartment | EC | gene rule | PMID
R_CHOLS_ex: EX chols LPAREN e RPAREN | Choline sulfate => | extracellular space | - | EX | -
FADtex: Exchange of Flavin adenine dinucleotide oxidized | FAD => | extracellular space | - | EX | -
R_GUAtex: Guanine exchange | Guanine => | extracellular space | - | EX | -
INStex: Inosine exchange | Inosine => | extracellular space | - | EX | -
R_MALTtexi: Maltose exchange | Maltose => | extracellular space | - | EX | -